iAF1260 with DNA polymerase gene associations (u003f/transcript2flux): Cell Envelope Biosynthesis
Organism: Escherichia coli str. K-12 substr. MG1655
134 reactions and 53 genes.

reaction | equation | compartment | EC | gene rule | PMID
3OAR40: 3 oxoacyl acyl carrier protein reductase n C40 | Acetoacetyl ACP + H + Nicotinamide adenine dinucleotide phosphate reduced <=> 3R 3 Hydroxyacyl acyl carrier protein + NADP+ | cytosol | 1.1.1.100 | fabG [b1093] | -
3HAD40: 3 hydroxyacyl acyl carrier protein dehydratase n C40 | 3R 3 Hydroxyacyl acyl carrier protein => But 2 enoyl acyl carrier protein + H2O | cytosol | 4.2.1.58 | fabA [b0954] or fabZ [b0180] | -
EAR40x: enoyl acyl carrier protein reductase NADH n C40 | But 2 enoyl acyl carrier protein + H + Nicotinamide adenine dinucleotide reduced => Butyryl ACP n C40ACP + NAD+ | cytosol | 1.3.1.9 | fabI [b1288] | -
3OAS60: 3 oxoacyl acyl carrier protein synthase n C60 | Butyryl ACP n C40ACP + H + Malonyl acyl carrier protein => 3 Oxohexanoyl acyl carrier protein + acyl carrier protein + CO2 | cytosol | 2.3.1.41 | fabB [b2323] or fabF [b1095] | -
3OAR60: 3 oxoacyl acyl carrier protein reductase n C60 | 3 Oxohexanoyl acyl carrier protein + H + Nicotinamide adenine dinucleotide phosphate reduced <=> R 3 Hydroxyhexanoyl acyl carrier protein + NADP+ | cytosol | 1.1.1.100 | fabG [b1093] | -
3HAD60: 3 hydroxyacyl acyl carrier protein dehydratase n C60 | R 3 Hydroxyhexanoyl acyl carrier protein => H2O + trans Hex 2 enoyl acyl carrier protein | cytosol | 4.2.1.58 | fabA [b0954] or fabZ [b0180] | -
EAR60x: enoyl acyl carrier protein reductase NADH n C60 | H + Nicotinamide adenine dinucleotide reduced + trans Hex 2 enoyl acyl carrier protein => Hexanoyl ACP n C60ACP + NAD+ | cytosol | 1.3.1.9 | fabI [b1288] | -
3OAS80: 3 oxoacyl acyl carrier protein synthase n C80 | H + Hexanoyl ACP n C60ACP + Malonyl acyl carrier protein => 3 Oxooctanoyl acyl carrier protein + acyl carrier protein + CO2 | cytosol | 2.3.1.41 | fabB [b2323] or fabF [b1095] | -
3OAR80: 3 oxoacyl acyl carrier protein reductase n C80 | 3 Oxooctanoyl acyl carrier protein + H + Nicotinamide adenine dinucleotide phosphate reduced <=> R 3 Hydroxyoctanoyl acyl carrier protein + NADP+ | cytosol | 1.1.1.100 | fabG [b1093] | -
3HAD80: 3 hydroxyacyl acyl carrier protein dehydratase n C80 | R 3 Hydroxyoctanoyl acyl carrier protein => H2O + trans Oct 2 enoyl acyl carrier protein | cytosol | 4.2.1.58 | fabA [b0954] or fabZ [b0180] | -
EAR80x: enoyl acyl carrier protein reductase NADH n C80 | H + Nicotinamide adenine dinucleotide reduced + trans Oct 2 enoyl acyl carrier protein => NAD+ + Octanoyl ACP n C80ACP | cytosol | 1.3.1.9 | fabI [b1288] | -
3OAS100: 3 oxoacyl acyl carrier protein synthase n C100 | H + Malonyl acyl carrier protein + Octanoyl ACP n C80ACP => 3 Oxodecanoyl acyl carrier protein + acyl carrier protein + CO2 | cytosol | 2.3.1.41 | fabB [b2323] or fabF [b1095] | -
3OAR100: 3 oxoacyl acyl carrier protein reductase n C100 | 3 Oxodecanoyl acyl carrier protein + H + Nicotinamide adenine dinucleotide phosphate reduced <=> R 3 Hydroxydecanoyl acyl carrier protein + NADP+ | cytosol | 1.1.1.100 | fabG [b1093] | -
3HAD100: 3 hydroxyacyl acyl carrier protein dehydratase n C100 | R 3 Hydroxydecanoyl acyl carrier protein => H2O + trans Dec 2 enoyl acyl carrier protein | cytosol | 4.2.1.60 | fabA [b0954] or fabZ [b0180] | -
EAR100x: enoyl acyl carrier protein reductase NADH n C100 | H + Nicotinamide adenine dinucleotide reduced + trans Dec 2 enoyl acyl carrier protein => Decanoyl ACP n C100ACP + NAD+ | cytosol | 1.3.1.9 | fabI [b1288] | -
3OAS120: 3 oxoacyl acyl carrier protein synthase n C120 | Decanoyl ACP n C100ACP + H + Malonyl acyl carrier protein => 3 Oxododecanoyl acyl carrier protein + acyl carrier protein + CO2 | cytosol | 2.3.1.41 | fabB [b2323] or fabF [b1095] | -
3OAR120: 3 oxoacyl acyl carrier protein reductase n C120 | 3 Oxododecanoyl acyl carrier protein + H + Nicotinamide adenine dinucleotide phosphate reduced <=> R 3 Hydroxydodecanoyl acyl carrier protein + NADP+ | cytosol | 1.1.1.100 | fabG [b1093] | -
3HAD120: 3 hydroxyacyl acyl carrier protein dehydratase n C120 | R 3 Hydroxydodecanoyl acyl carrier protein => H2O + trans Dodec 2 enoyl acyl carrier protein | cytosol | 4.2.1.61 | fabA [b0954] or fabZ [b0180] | -
EAR120x: enoyl acyl carrier protein reductase NADH n C120 | H + Nicotinamide adenine dinucleotide reduced + trans Dodec 2 enoyl acyl carrier protein => Dodecanoyl ACP n C120ACP + NAD+ | cytosol | 1.3.1.9 | fabI [b1288] | -
3OAS140: 3 oxoacyl acyl carrier protein synthase n C140 | Dodecanoyl ACP n C120ACP + H + Malonyl acyl carrier protein => 3 Oxotetradecanoyl acyl carrier protein + acyl carrier protein + CO2 | cytosol | 2.3.1.41 | fabB [b2323] or fabF [b1095] | -
3OAR140: 3 oxoacyl acyl carrier protein reductase n C140 | 3 Oxotetradecanoyl acyl carrier protein + H + Nicotinamide adenine dinucleotide phosphate reduced <=> R 3 Hydroxytetradecanoyl acyl carrier protein + NADP+ | cytosol | 1.1.1.100 | fabG [b1093] | -
3HAD140: 3 hydroxyacyl acyl carrier protein dehydratase n C140 | R 3 Hydroxytetradecanoyl acyl carrier protein => H2O + trans Tetradec 2 enoyl acyl carrier protein | cytosol | 4.2.1.61 | fabA [b0954] or fabZ [b0180] | -
EAR140x: enoyl acyl carrier protein reductase NADH n C140 | H + Nicotinamide adenine dinucleotide reduced + trans Tetradec 2 enoyl acyl carrier protein => Myristoyl ACP n C140ACP + NAD+ | cytosol | 1.3.1.9 | fabI [b1288] | -
3OAS160: 3 oxoacyl acyl carrier protein synthase n C160 | H + Malonyl acyl carrier protein + Myristoyl ACP n C140ACP => 3 Oxohexadecanoyl acyl carrier protein + acyl carrier protein + CO2 | cytosol | 2.3.1.41 | fabB [b2323] or fabF [b1095] | -
3OAR160: 3 oxoacyl acyl carrier protein reductase n C160 | 3 Oxohexadecanoyl acyl carrier protein + H + Nicotinamide adenine dinucleotide phosphate reduced <=> R 3 hydroxypalmitoyl acyl carrier protein + NADP+ | cytosol | 1.1.1.100 | fabG [b1093] | -
3HAD160: 3 hydroxyacyl acyl carrier protein dehydratase n C160 | R 3 hydroxypalmitoyl acyl carrier protein => H2O + trans Hexadec 2 enoyl acyl carrier protein | cytosol | 4.2.1.61 | fabA [b0954] or fabZ [b0180] | -
EAR160x: enoyl acyl carrier protein reductase NADH n C160 | H + Nicotinamide adenine dinucleotide reduced + trans Hexadec 2 enoyl acyl carrier protein => NAD+ + Palmitoyl ACP n C160ACP | cytosol | 1.3.1.9 | fabI [b1288] | -
3OAS180: 3 oxoacyl acyl carrier protein synthase n C180 | H + Malonyl acyl carrier protein + Palmitoyl ACP n C160ACP => 3 Oxooctadecanoyl acyl carrier protein + acyl carrier protein + CO2 | cytosol | 2.3.1.41 | fabF [b1095] or fabB [b2323] | -
3OAR180: 3 oxoacyl acyl carrier protein reductase n C180 | 3 Oxooctadecanoyl acyl carrier protein + H + Nicotinamide adenine dinucleotide phosphate reduced <=> R 3 Hydroxyoctadecanoyl acyl carrier protein + NADP+ | cytosol | 1.1.1.100 | fabG [b1093] | -
3HAD180: 3 hydroxyacyl acyl carrier protein dehydratase n C180 | R 3 Hydroxyoctadecanoyl acyl carrier protein => H2O + trans octadec 2 enoyl acyl carrier protein | cytosol | 4.2.1.61 | fabA [b0954] or fabZ [b0180] | -
EAR180x: enoyl acyl carrier protein reductase NADH n C180 | H + Nicotinamide adenine dinucleotide reduced + trans octadec 2 enoyl acyl carrier protein => NAD+ + Octadecanoyl ACP n C180ACP | cytosol | 1.3.1.9 | fabI [b1288] | -
EAR180y: enoyl acyl carrier protein reductase NADPH n C180 | H + Nicotinamide adenine dinucleotide phosphate reduced + trans octadec 2 enoyl acyl carrier protein => NADP+ + Octadecanoyl ACP n C180ACP | cytosol | 1.3.1.10 | fabI [b1288] | -
AACPS1: acyl acyl carrier protein synthetase n C140 | acyl carrier protein + ATP + tetradecanoate n C140 => AMP + Myristoyl ACP n C140ACP + Diphosphate | cytosol | 6.2.1.20 | aas [b2836] and acpP [b1094] | -
FA140ACPHi: fatty acyl ACP hydrolase | H2O + Myristoyl ACP n C140ACP => acyl carrier protein + H + tetradecanoate n C140 | cytosol | 3.1.2.14 | acpH [b0404] | -
AACPS2: acyl acyl carrier protein synthetase n C141 | acyl carrier protein + ATP + tetradecenoate n C141 => AMP + Diphosphate + cis tetradec 7 enoyl acyl carrier protein n C141 | cytosol | 6.2.1.20 | aas [b2836] and acpP [b1094] | -
3OAS161: 3 oxoacyl acyl carrier protein synthase n C161 | H + Malonyl acyl carrier protein + cis tetradec 7 enoyl acyl carrier protein n C141 => 3 oxo cis palm 9 eoyl acyl carrier protein + acyl carrier protein + CO2 | cytosol | 2.3.1.41 | fabB [b2323] | -
3OAR161: 3 oxoacyl acyl carrier protein reductase n C161 | 3 oxo cis palm 9 eoyl acyl carrier protein + H + Nicotinamide adenine dinucleotide phosphate reduced => R 3 hydroxy cis palm 9 eoyl acyl carrier protein + NADP+ | cytosol | 1.1.1.100 | fabG [b1093] | -
3HAD161: 3 hydroxyacyl acyl carrier protein dehydratase n C161 | R 3 hydroxy cis palm 9 eoyl acyl carrier protein => H2O + trans 3 cis 9 palmitoleoyl acyl carrier protein | cytosol | 4.2.1.61 | fabZ [b0180] or fabA [b0954] | -
EAR161x: enoyl acyl carrier protein reductase NADH n C161 | H + Nicotinamide adenine dinucleotide reduced + trans 3 cis 9 palmitoleoyl acyl carrier protein => cis hexadec 9 enoyl acyl carrier protein n C161 + NAD+ | cytosol | 1.3.1.9 | fabI [b1288] | -
3OAS181: 3 oxoacyl acyl carrier protein synthase n C181 | H + cis hexadec 9 enoyl acyl carrier protein n C161 + Malonyl acyl carrier protein => 3 oxo cis vacc 11 enoyl acyl carrier protein + acyl carrier protein + CO2 | cytosol | 2.3.1.41 | fabF [b1095] | -
3OAR181: 3 oxoacyl acyl carrier protein reductase n C181 | 3 oxo cis vacc 11 enoyl acyl carrier protein + H + Nicotinamide adenine dinucleotide phosphate reduced => R 3 hydroxy cis vacc 11 enoyl acyl carrier protein + NADP+ | cytosol | 1.1.1.100 | fabG [b1093] | -
3HAD181: 3 hydroxyacyl acyl carrier protein dehydratase n C181 | R 3 hydroxy cis vacc 11 enoyl acyl carrier protein => H2O + trans 3 cis 11 vacceoyl acyl carrier protein | cytosol | 4.2.1.61 | fabZ [b0180] or fabA [b0954] | -
EAR181x: enoyl acyl carrier protein reductase NADH n C181 | H + Nicotinamide adenine dinucleotide reduced + trans 3 cis 11 vacceoyl acyl carrier protein => NAD+ + cis octadec 11 enoyl acyl carrier protein n C181 | cytosol | 1.3.1.9 | fabI [b1288] | -
EAR181y: enoyl acyl carrier protein reductase NADPH n C181 | H + Nicotinamide adenine dinucleotide phosphate reduced + trans 3 cis 11 vacceoyl acyl carrier protein => NADP+ + cis octadec 11 enoyl acyl carrier protein n C181 | cytosol | 1.3.1.10 | fabI [b1288] | -
AACPS3: acyl acyl carrier protein synthetase n C160 | acyl carrier protein + ATP + Hexadecanoate n C160 => AMP + Palmitoyl ACP n C160ACP + Diphosphate | cytosol | 6.2.1.20 | aas [b2836] and acpP [b1094] | -
FA160ACPHi: fatty acyl ACP hydrolase | H2O + Palmitoyl ACP n C160ACP => acyl carrier protein + H + Hexadecanoate n C160 | cytosol | 3.1.2.14 | acpH [b0404] | -
AACPS4: acyl acyl carrier protein synthetase n C161 | acyl carrier protein + ATP + Hexadecenoate n C161 => AMP + cis hexadec 9 enoyl acyl carrier protein n C161 + Diphosphate | cytosol | 6.2.1.20 | aas [b2836] and acpP [b1094] | -
FA161ACPHi: fatty acyl ACP hydrolase | H2O + cis hexadec 9 enoyl acyl carrier protein n C161 => acyl carrier protein + H + Hexadecenoate n C161 | cytosol | 3.1.2.14 | acpH [b0404] | -
AACPS5: acyl acyl carrier protein synthetase n C181 | acyl carrier protein + ATP + octadecenoate n C181 => AMP + cis octadec 11 enoyl acyl carrier protein n C181 + Diphosphate | cytosol | 6.2.1.20 | aas [b2836] and acpP [b1094] | -
AACPS6: acyl acyl carrier protein synthetase n C180 | acyl carrier protein + ATP + octadecanoate n C180 => AMP + Octadecanoyl ACP n C180ACP + Diphosphate | cytosol | 6.2.1.20 | aas [b2836] and acpP [b1094] | -
AACPS7: acyl acyl carrier protein synthetase n C120 | acyl carrier protein + ATP + Dodecanoate n C120 => AMP + Dodecanoyl ACP n C120ACP + Diphosphate | cytosol | 6.2.1.20 | aas [b2836] and acpP [b1094] | -
FA120ACPHi: fatty acyl ACP hydrolase | Dodecanoyl ACP n C120ACP + H2O => acyl carrier protein + Dodecanoate n C120 + H | cytosol | 3.1.2.14 | acpH [b0404] | -
AACPS8: acyl acyl carrier protein synthetase n C100 | acyl carrier protein + ATP + Decanoate n C100 => AMP + Decanoyl ACP n C100ACP + Diphosphate | cytosol | 6.2.1.20 | aas [b2836] and acpP [b1094] | -
FA100ACPHi: fatty acyl ACP hydrolase | Decanoyl ACP n C100ACP + H2O => acyl carrier protein + Decanoate n C100 + H | cytosol | 3.1.2.14 | acpH [b0404] | -
AACPS9: acyl acyl carrier protein synthetase n C80 | acyl carrier protein + ATP + octanoate n C80 => AMP + Octanoyl ACP n C80ACP + Diphosphate | cytosol | 6.2.1.20 | aas [b2836] and acpP [b1094] | -
FA80ACPHi: fatty acyl ACP hydrolase | H2O + Octanoyl ACP n C80ACP => acyl carrier protein + H + octanoate n C80 | cytosol | 3.1.2.14 | acpH [b0404] | -
EAR161y: enoyl acyl carrier protein reductase NADPH n C161 | H + Nicotinamide adenine dinucleotide phosphate reduced + trans 3 cis 9 palmitoleoyl acyl carrier protein => cis hexadec 9 enoyl acyl carrier protein n C161 + NADP+ | cytosol | 1.3.1.10 | fabI [b1288] | -
FA141ACPHi: fatty acyl ACP hydrolase | H2O + cis tetradec 7 enoyl acyl carrier protein n C141 => acyl carrier protein + H + tetradecenoate n C141 | cytosol | 3.1.2.14 | acpH [b0404] | -
EAR160y: enoyl acyl carrier protein reductase NADPH n C160 | H + Nicotinamide adenine dinucleotide phosphate reduced + trans Hexadec 2 enoyl acyl carrier protein => NADP+ + Palmitoyl ACP n C160ACP | cytosol | 1.3.1.10 | fabI [b1288] | -
EAR140y: enoyl acyl carrier protein reductase NADPH n C140 | H + Nicotinamide adenine dinucleotide phosphate reduced + trans Tetradec 2 enoyl acyl carrier protein => Myristoyl ACP n C140ACP + NADP+ | cytosol | 1.3.1.10 | fabI [b1288] | -
EAR120y: enoyl acyl carrier protein reductase NADPH n C120 | H + Nicotinamide adenine dinucleotide phosphate reduced + trans Dodec 2 enoyl acyl carrier protein => Dodecanoyl ACP n C120ACP + NADP+ | cytosol | 1.3.1.10 | fabI [b1288] | -
EAR100y: enoyl acyl carrier protein reductase NADPH n C100 | H + Nicotinamide adenine dinucleotide phosphate reduced + trans Dec 2 enoyl acyl carrier protein => Decanoyl ACP n C100ACP + NADP+ | cytosol | 1.3.1.10 | fabI [b1288] | -
T2DECAI: trans 2 decenoyl ACP isomerase | trans Dec 2 enoyl acyl carrier protein <=> cis dec 3 enoyl acyl carrier protein n C101 | cytosol | - | fabA [b0954] | -
3OAS121: 3 oxoacyl acyl carrier protein synthase n C121 | cis dec 3 enoyl acyl carrier protein n C101 + H + Malonyl acyl carrier protein => 3 oxo cis dodec 5 enoyl acyl carrier protein + acyl carrier protein + CO2 | cytosol | 2.3.1.41 | fabB [b2323] | -
3OAR121: 3 oxoacyl acyl carrier protein reductase n C121 | 3 oxo cis dodec 5 enoyl acyl carrier protein + H + Nicotinamide adenine dinucleotide phosphate reduced => R 3 hydroxy cis dodec 5 enoyl acyl carrier protein + NADP+ | cytosol | 1.1.1.100 | fabG [b1093] | -
3HAD121: 3 hydroxyacyl acyl carrier protein dehydratase n C121 | R 3 hydroxy cis dodec 5 enoyl acyl carrier protein => H2O + trans 3 cis 5 dodecenoyl acyl carrier protein | cytosol | 4.2.1.61 | fabZ [b0180] or fabA [b0954] | -
EAR121x: enoyl acyl carrier protein reductase NADH n C121 | H + Nicotinamide adenine dinucleotide reduced + trans 3 cis 5 dodecenoyl acyl carrier protein => cis dodec 5 enoyl acyl carrier protein n C121 + NAD+ | cytosol | 1.3.1.9 | fabI [b1288] | -
3OAS141: 3 oxoacyl acyl carrier protein synthase n C141 | cis dodec 5 enoyl acyl carrier protein n C121 + H + Malonyl acyl carrier protein => 3 oxo cis myristol 7 eoyl acyl carrier protein + acyl carrier protein + CO2 | cytosol | 2.3.1.41 | fabB [b2323] | -
3OAR141: 3 oxoacyl acyl carrier protein reductase n C141 | 3 oxo cis myristol 7 eoyl acyl carrier protein + H + Nicotinamide adenine dinucleotide phosphate reduced => R 3 hydroxy cis myristol 7 eoyl acyl carrier protein + NADP+ | cytosol | 1.1.1.100 | fabG [b1093] | -
3HAD141: 3 hydroxyacyl acyl carrier protein dehydratase n C141 | R 3 hydroxy cis myristol 7 eoyl acyl carrier protein => H2O + trans 3 cis 7 myristoleoyl acyl carrier protein | cytosol | 4.2.1.61 | fabA [b0954] or fabZ [b0180] | -
EAR141x: enoyl acyl carrier protein reductase NADH n C141 | H + Nicotinamide adenine dinucleotide reduced + trans 3 cis 7 myristoleoyl acyl carrier protein => NAD+ + cis tetradec 7 enoyl acyl carrier protein n C141 | cytosol | 1.3.1.9 | fabI [b1288] | -
EAR141y: enoyl acyl carrier protein reductase NADPH n C141 | H + Nicotinamide adenine dinucleotide phosphate reduced + trans 3 cis 7 myristoleoyl acyl carrier protein => NADP+ + cis tetradec 7 enoyl acyl carrier protein n C141 | cytosol | 1.3.1.10 | fabI [b1288] | -
EAR121y: enoyl acyl carrier protein reductase NADPH n C121 | H + Nicotinamide adenine dinucleotide phosphate reduced + trans 3 cis 5 dodecenoyl acyl carrier protein => cis dodec 5 enoyl acyl carrier protein n C121 + NADP+ | cytosol | 1.3.1.10 | fabI [b1288] | -
EAR80y: enoyl acyl carrier protein reductase NADPH n C80 | H + Nicotinamide adenine dinucleotide phosphate reduced + trans Oct 2 enoyl acyl carrier protein => NADP+ + Octanoyl ACP n C80ACP | cytosol | 1.3.1.10 | fabI [b1288] | -
EAR60y: enoyl acyl carrier protein reductase NADPH n C60 | H + Nicotinamide adenine dinucleotide phosphate reduced + trans Hex 2 enoyl acyl carrier protein => Hexanoyl ACP n C60ACP + NADP+ | cytosol | 1.3.1.10 | fabI [b1288] | -
EAR40y: enoyl acyl carrier protein reductase NADPH n C40 | But 2 enoyl acyl carrier protein + H + Nicotinamide adenine dinucleotide phosphate reduced => Butyryl ACP n C40ACP + NADP+ | cytosol | 1.3.1.10 | fabI [b1288] | -
ALAALAr: D alanine D alanine ligase reversible | 2 D Alanine + ATP <=> ADP + D Alanyl D alanine + H + Phosphate | cytosol | 6.3.2.4 | ddlA [b0381] or ddlB [b0092] | -
UGMDDS: UDP N acetylmuramoyl L alanyl D glutamyl meso 2 6 diaminopimeloyl D alanyl D alanine synthetase | D Alanyl D alanine + ATP + UDP N acetylmuramoyl L alanyl D gamma glutamyl meso 2 6 diaminopimelate => ADP + H + Phosphate + UDP N acetylmuramoyl L alanyl D glutamyl meso 2 6 diaminopimeloyl D alanyl D alanine | cytosol | 6.3.2.15 | murF [b0086] | -
PAPPT3: phospho N acetylmuramoyl pentapeptide transferase meso 2 6 diaminopimelate | Undecaprenyl phosphate + UDP N acetylmuramoyl L alanyl D glutamyl meso 2 6 diaminopimeloyl D alanyl D alanine => Undecaprenyl diphospho N acetylmuramoyl L alanyl D glutamyl meso 2 6 diaminopimeloyl D alanyl D alanine + UMP | cytosol | 2.7.8.13 | mraY [b0087] | -
UAGPT3: UDP N acetylglucosamine N acetylmuramyl pentapeptide pyrophosphoryl undecaprenol N acetylglucosamine transferase | UDP N acetyl D glucosamine + Undecaprenyl diphospho N acetylmuramoyl L alanyl D glutamyl meso 2 6 diaminopimeloyl D alanyl D alanine => H + Undecaprenyl diphospho N acetylmuramoyl N acetylglucosamine L ala D glu meso 2 6 diaminopimeloyl D ala D ala + UDP | cytosol | 2.4.1.227 | murG [b0090] | -
ETHAAL: Ethanolamine ammonia lyase | Ethanolamine => Acetaldehyde + Ammonium | cytosol | 4.3.1.7 | eutC [b2440] and eutB [b2441] | -
FACOAL100t2pp: fatty acid CoA ligase decanoate transport via vectoral Co A coupling | ATP [cytosol] + CoA [cytosol] + Decanoate n C100 [periplasm] + H [periplasm] => AMP [cytosol] + Decanoyl CoA n C100CoA [cytosol] + H [cytosol] + Diphosphate [cytosol] | several | 6.2.1.3 | fadD [b1805] or fadK [b1701] | -
FACOAE100: fatty acid CoA thioesterase decanoate | Decanoyl CoA n C100CoA + H2O => CoA + Decanoate n C100 + H | cytosol | 3.1.2.2 | tesB [b0452] | -
FACOAL120t2pp: fatty acid CoA ligase dodecanoate transport via vectoral Co A coupling | ATP [cytosol] + CoA [cytosol] + Dodecanoate n C120 [periplasm] + H [periplasm] => AMP [cytosol] + Dodecanoyl CoA n C120CoA [cytosol] + H [cytosol] + Diphosphate [cytosol] | several | 6.2.1.3 | fadK [b1701] or fadD [b1805] | -
FACOAE120: fatty acid CoA thioesterase dodecanoate | Dodecanoyl CoA n C120CoA + H2O => CoA + Dodecanoate n C120 + H | cytosol | 3.1.2.2 | tesB [b0452] | -
FACOAL140t2pp: fatty acid CoA ligase tetradecanoate transport via vectoral Co A coupling | ATP [cytosol] + CoA [cytosol] + H [periplasm] + tetradecanoate n C140 [periplasm] => AMP [cytosol] + H [cytosol] + Diphosphate [cytosol] + Tetradecanoyl CoA n C140CoA [cytosol] | several | 6.2.1.3 | fadD [b1805] or fadK [b1701] | -
FACOAE140: fatty acid CoA thioesterase tetradecanoate | H2O + Tetradecanoyl CoA n C140CoA => CoA + H + tetradecanoate n C140 | cytosol | 3.1.2.2 | tesB [b0452] | -
FACOAL141t2pp: fatty acid CoA ligase tetradecenoate transport via vectoral Co A coupling | ATP [cytosol] + CoA [cytosol] + H [periplasm] + tetradecenoate n C141 [periplasm] => AMP [cytosol] + H [cytosol] + Diphosphate [cytosol] + Tetradecenoyl CoA n C141CoA [cytosol] | several | 6.2.1.3 | fadK [b1701] or fadD [b1805] | -
FACOAE141: fatty acid CoA thioesterase tetradecenoate | H2O + Tetradecenoyl CoA n C141CoA => CoA + H + tetradecenoate n C141 | cytosol | - | tesB [b0452] | -
FACOAL160t2pp: fatty acid CoA ligase hexadecanoate transport via vectoral Co A coupling | ATP [cytosol] + CoA [cytosol] + H [periplasm] + Hexadecanoate n C160 [periplasm] => AMP [cytosol] + H [cytosol] + Palmitoyl CoA n C160CoA [cytosol] + Diphosphate [cytosol] | several | 6.2.1.3 | fadK [b1701] or fadD [b1805] | -
FACOAE160: fatty acid CoA thioesterase hexadecanoate | H2O + Palmitoyl CoA n C160CoA => CoA + H + Hexadecanoate n C160 | cytosol | 3.1.2.2, 3.1.2.22 | tesB [b0452] | -
FACOAL161t2pp: fatty acid CoA ligase hexadecenoate transport via vectoral Co A coupling | ATP [cytosol] + CoA [cytosol] + H [periplasm] + Hexadecenoate n C161 [periplasm] => AMP [cytosol] + H [cytosol] + Hexadecenoyl CoA n C161CoA [cytosol] + Diphosphate [cytosol] | several | 6.2.1.3 | fadD [b1805] or fadK [b1701] | -
FACOAE161: fatty acid CoA thioesterase hexadecenoate | H2O + Hexadecenoyl CoA n C161CoA => CoA + H + Hexadecenoate n C161 | cytosol | - | tesB [b0452] | -
FACOAL180t2pp: fatty acid CoA ligase octadecanoate transport via vectoral Co A coupling | ATP [cytosol] + CoA [cytosol] + H [periplasm] + octadecanoate n C180 [periplasm] => AMP [cytosol] + H [cytosol] + Diphosphate [cytosol] + Stearoyl CoA n C180CoA [cytosol] | several | 6.2.1.3 | fadD [b1805] or fadK [b1701] | -
FACOAE180: fatty acid CoA thioesterase octadecanoate | H2O + Stearoyl CoA n C180CoA => CoA + H + octadecanoate n C180 | cytosol | 3.1.2.2 | tesB [b0452] | -
FACOAL181t2pp: fatty acid CoA ligase octadecenoate transport via vectoral Co A coupling | ATP [cytosol] + CoA [cytosol] + H [periplasm] + octadecenoate n C181 [periplasm] => AMP [cytosol] + H [cytosol] + Octadecenoyl CoA n C181CoA [cytosol] + Diphosphate [cytosol] | several | 6.2.1.3 | fadD [b1805] or fadK [b1701] | -
FACOAE181: fatty acid CoA thioesterase octadecenoate | H2O + Octadecenoyl CoA n C181CoA => CoA + H + octadecenoate n C181 | cytosol | - | tesB [b0452] | -
FACOAL60t2pp: fatty acid CoA ligase hexanoate transport via vectoral Co A coupling | ATP [cytosol] + CoA [cytosol] + H [periplasm] + Hexanoate n C60 [periplasm] => AMP [cytosol] + H [cytosol] + Hexanoyl CoA n C60CoA [cytosol] + Diphosphate [cytosol] | several | 6.2.1.3 | fadD [b1805] or fadK [b1701] | -
FACOAE60: fatty acid CoA thioesterase hexanoate | H2O + Hexanoyl CoA n C60CoA => CoA + H + Hexanoate n C60 | cytosol | - | tesB [b0452] | -
FACOAL80t2pp: fatty acid CoA ligase octanoate transport via vectoral Co A coupling | ATP [cytosol] + CoA [cytosol] + H [periplasm] + octanoate n C80 [periplasm] => AMP [cytosol] + H [cytosol] + Octanoyl CoA n C80CoA [cytosol] + Diphosphate [cytosol] | several | 6.2.1.3 | fadD [b1805] or fadK [b1701] | -
FACOAE80: fatty acid CoA thioesterase octanoate | H2O + Octanoyl CoA n C80CoA => CoA + H + octanoate n C80 | cytosol | - | tesB [b0452] | -
G1PACT: glucosamine 1 phosphate N acetyltransferase | Acetyl CoA + D Glucosamine 1 phosphate => N Acetyl D glucosamine 1 phosphate + CoA + H | cytosol | 2.3.1.157 | glmU [b3730] | -
UAGDP: UDP N acetylglucosamine diphosphorylase | N Acetyl D glucosamine 1 phosphate + H + UTP => Diphosphate + UDP N acetyl D glucosamine | cytosol | 2.7.7.23 | glmU [b3730] | -
ACGAMT: UDP N acetylglucosamineundecaprenylphosphate N acetylglucosamine 1 phosphate transferase | UDP N acetyl D glucosamine + Undecaprenyl phosphate => UMP + Undecaprenyl diphospho N acetyl glucosamine | cytosol | - | wecA [b3784] | -
ACMAMUT: UDP N acetyl D mannosaminuronic acid transferase | UDP N acetyl D mannosaminouronate + Undecaprenyl diphospho N acetyl glucosamine => H + UDP + Undecaprenyl diphospho N acetylglucosamine N acetylmannosaminuronate | cytosol | 2.4.1.180 | rffM [b3794] | -
AADDGT: dTDP N 4 acetamido 4 6 dideoxy D galactose transferase | dTDP 4 acetamido 4 6 dideoxy D galactose + Undecaprenyl diphospho N acetylglucosamine N acetylmannosaminuronate => dTDP + H + Undecaprenyl diphospho N acetylglucosamine N acetylmannosaminuronate N acetamido 4 6 dideoxy D galactose | cytosol | 2.4.1.325 | wecF [b4481] | -
UAG2E: UDP N acetylglucosamine 2 epimerase | UDP N acetyl D glucosamine <=> UDP N acetyl D mannosamine | cytosol | 5.1.3.14 | wecB [b3786] | -
UACMAMO: UDP N acetyl D mannosamine oxidoreductase | H2O + 2 NAD+ + UDP N acetyl D mannosamine => 3 H + 2 Nicotinamide adenine dinucleotide reduced + UDP N acetyl D mannosaminouronate | cytosol | 1.1.1.336 | wecC [b3787] | -
UAGCVT: UDP N acetylglucosamine 1 carboxyvinyltransferase | Phosphoenolpyruvate + UDP N acetyl D glucosamine => Phosphate + UDP N acetyl 3 O 1 carboxyvinyl D glucosamine | cytosol | 2.5.1.7 | murA [b3189] | -
UAPGR: UDP N acetylenolpyruvoylglucosamine reductase | H + Nicotinamide adenine dinucleotide phosphate reduced + UDP N acetyl 3 O 1 carboxyvinyl D glucosamine => NADP+ + UDP N acetylmuramate | cytosol | 1.1.1.158 | murB [b3972] | -
UAMAS: UDP N acetylmuramoyl L alanine synthetase | L Alanine + ATP + UDP N acetylmuramate => ADP + H + Phosphate + UDP N acetylmuramoyl L alanine | cytosol | 6.3.2.8 | murC [b0091] | -
UAMAGS: UDP N acetylmuramoyl L alanyl D glutamate synthetase | ATP + D Glutamate + UDP N acetylmuramoyl L alanine => ADP + H + Phosphate + UDP N acetylmuramoyl L alanyl D glutamate | cytosol | 6.3.2.9 | murD [b0088] | -
UAAGDS: UDP N acetylmuramoyl L alanyl D glutamyl meso 2 6 diaminopimelate synthetase | meso 2 6 Diaminoheptanedioate + ATP + UDP N acetylmuramoyl L alanyl D glutamate => ADP + H + Phosphate + UDP N acetylmuramoyl L alanyl D gamma glutamyl meso 2 6 diaminopimelate | cytosol | 6.3.2.13 | murE [b0085] | -
G1PTT: glucose 1 phosphate thymidylyltransferase | dTTP + D Glucose 1 phosphate + H => dTDPglucose + Diphosphate | cytosol | 2.7.7.24 | rffH [b3789] or rfbA [b2039] | -
TDPGDH: dTDPglucose 4 6 dehydratase | dTDPglucose => dTDP 4 dehydro 6 deoxy D glucose + H2O | cytosol | 4.2.1.46 | rfbB [b2041] or rffG [b3788] | -
TDPAGTA: dTDP 4 amino 4 6 dideoxy D glucose transaminase | dTDP 4 dehydro 6 deoxy D glucose + L Glutamate => 2 Oxoglutarate + dTDP 4 amino 4 6 dideoxy D galactose | cytosol | 2.6.1.33 | wecE [b3791] | -
TDPADGAT: dTDP 4 amino 4 6 dideoxy D glucose acetyltransferase | Acetyl CoA + dTDP 4 amino 4 6 dideoxy D galactose => CoA + dTDP 4 acetamido 4 6 dideoxy D galactose + H | cytosol | 2.3.1.210 | rffC [b3790] | -
TDPDRE: dTDP 4 dehydrorhamnose 3 5 epimerase | dTDP 4 dehydro 6 deoxy D glucose => dTDP 4 dehydro 6 deoxy L mannose | cytosol | 5.1.3.13 | rfbC [b2038] | -
TDPDRR: dTDP 4 dehydrorhamnose reductase | dTDP 4 dehydro 6 deoxy L mannose + H + Nicotinamide adenine dinucleotide phosphate reduced => dTDP L rhamnose + NADP+ | cytosol | 1.1.1.133 | rfbD [b2040] | -
GALUi: UTP glucose 1 phosphate uridylyltransferase irreversible | D Glucose 1 phosphate + H + UTP => Diphosphate + UDPglucose | cytosol | 2.7.7.9 | galU [b1236] | -
UDPGD: UDPglucose 6 dehydrogenase | H2O + 2 NAD+ + UDPglucose => 3 H + 2 Nicotinamide adenine dinucleotide reduced + UDP D glucuronate | cytosol | 1.1.1.22 | ugd [b2028] | -
GDMANE: GDP 4 dehydro 6 deoxy D mannose epimerase | GDP 4 dehydro 6 deoxy D mannose => GDP 4 oxo L fucose | cytosol | 5 | fcl [b2052] | -
GDPMNH: GDP mannose mannosyl hydrolase | GDP D mannose + H2O => GDP + H + D Mannose | cytosol | - | gmm [b2051] | -
GDPMNP: GDP mannose phyrophosphatase | GDP D mannose + H2O => GMP + 2 H + D Mannose 1 phosphate | cytosol | 3.6.1.-, 3.6.1.21 | nudK [b2467] | -
MAN1PT2: mannose 1 phosphate guanylyltransferase GDP | GDP + H + D Mannose 1 phosphate => GDP D mannose + Phosphate | cytosol | 2.7.7.22 | cpsB [b2049] | -
GF6PTA: glutamine fructose 6 phosphate transaminase | D Fructose 6 phosphate + L Glutamine => D Glucosamine 6 phosphate + L Glutamate | cytosol | 2.6.1.16 | glmS [b3729] | -
PGAMT: phosphoglucosamine mutase | D Glucosamine 1 phosphate <=> D Glucosamine 6 phosphate | cytosol | 5.4.2.10 | glmM [b3176] | -
GLUR: glutamate racemase | D Glutamate <=> L Glutamate | cytosol | 5.1.1.3 | murI [b3967] | -
GMAND: GDP D mannose dehydratase | GDP D mannose => GDP 4 dehydro 6 deoxy D mannose + H2O | cytosol | 4.2.1.47 | gmd [b2053] | -
GOFUCR: GDP 4 oxo L fucose reductase | GDP 4 oxo L fucose + H + Nicotinamide adenine dinucleotide phosphate reduced => GDP L fucose + NADP+ | cytosol | 1.1.1.271 | fcl [b2052] | -
MI1PP: myo inositol 1 phosphatase | H2O + 1D myo Inositol 1 phosphate => myo Inositol + Phosphate | cytosol | 3.1.3.25 | suhB [b2533] | -
UDCPDP: undecaprenyl diphosphatase | H2O + Undecaprenyl diphosphate => H + Phosphate + Undecaprenyl phosphate | cytosol | 3.6.1.27 | pgpB [b1278] or ybjG [b0841] or bacA [b3057] | -
UDCPDPpp: undecaprenyl diphosphatase periplasm | H2O + Undecaprenyl diphosphate => H + Phosphate + Undecaprenyl phosphate | periplasm | 3.6.1.27 | ybjG [b0841] or pgpB [b1278] or bacA [b3057] | -
UDPGALM: UDPgalactopyranose mutase | UDPgalactose => UDP D galacto 1 4 furanose | cytosol | 5.4.99.9 | glf [b2036] | -